A KEGG organism pathway
Organism: Pantoea sp. SO10 (Prokaryotes > Bacteria > Enterobacteria > Pantoea)
Projected from a reference pathway through KEGG orthologs, so not all of it need apply to this organism.

[Reaction sequence 1 (genes listed for only part of it)]
Step 1: L-Aspartate => 4-Phospho-L-aspartate. ATP + L-Aspartate <=> ADP + 4-Phospho-L-aspartate (R00480, EC 2.7.2.4). Catalysed by aspartate kinase: lysC (FCN45_01290); bifunctional aspartokinase / homoserine dehydrogenase 1: thrA (FCN45_03120); bifunctional aspartokinase / homoserine dehydrogenase 2: FCN45_18780.
Step 2: 4-Phospho-L-aspartate => L-Aspartate 4-semialdehyde. L-Aspartate 4-semialdehyde + Orthophosphate + NADP+ <=> 4-Phospho-L-aspartate + NADPH + H+ (R02291, EC 1.2.1.11). Catalysed by aspartate-semialdehyde dehydrogenase: asd (FCN45_01310).
Step 3: L-Aspartate 4-semialdehyde <=> L-Homoserine. L-Homoserine + NAD+ <=> L-Aspartate 4-semialdehyde + NADH + H+ (R01773, EC 1.1.1.3). Catalysed by bifunctional aspartokinase / homoserine dehydrogenase 1: thrA; bifunctional aspartokinase / homoserine dehydrogenase 2: FCN45_18780. Alternatively: L-Homoserine + NADP+ <=> L-Aspartate 4-semialdehyde + NADPH + H+ (R01775, EC 1.1.1.3). Catalysed by bifunctional aspartokinase / homoserine dehydrogenase 1: thrA; bifunctional aspartokinase / homoserine dehydrogenase 2: FCN45_18780.
Step 4: L-Homoserine <=> O-Succinyl-L-homoserine. Succinyl-CoA + L-Homoserine <=> CoA + O-Succinyl-L-homoserine (R01777, EC 2.3.1.46). Catalysed by homoserine O-succinyltransferase/O-acetyltransferase: metA (FCN45_01235).
Step 5: O-Succinyl-L-homoserine => L-Cystathionine. O-Succinyl-L-homoserine + L-Cysteine <=> L-Cystathionine + Succinate (R03260, EC 2.5.1.48). Catalysed by cystathionine gamma-synthase: metB (FCN45_18785).
Step 6: From the product of step 3: L-Homoserine => O-Phospho-L-homoserine. ATP + L-Homoserine <=> ADP + O-Phospho-L-homoserine (R01771, EC 2.7.1.39). Catalysed by homoserine kinase: thrB (FCN45_03125).
Step 7: O-Phospho-L-homoserine => L-Cystathionine. Reaction R13363. No gene is listed for this step.
Step 8: L-Cystathionine => L-Homocysteine. L-Cystathionine + H2O <=> L-Homocysteine + Ammonia + Pyruvate (R01286, EC 4.4.1.13). Catalysed by cysteine-S-conjugate beta-lyase: metC (FCN45_16485); cysteine-S-conjugate beta-lyase: FCN45_08995, FCN45_11100.
Step 9: L-Homocysteine => L-Methionine. 5-Methyltetrahydrofolate + L-Homocysteine <=> Tetrahydrofolate + L-Methionine (R00946, EC 2.1.1.13). Catalysed by 5-methyltetrahydrofolate--homocysteine methyltransferase: metH (FCN45_01260). Alternatively: 5-Methyltetrahydropteroyltri-L-glutamate + L-Homocysteine <=> Tetrahydropteroyltri-L-glutamate + L-Methionine (R04405, EC 2.1.1.14). Catalysed by 5-methyltetrahydropteroyltriglutamate--homocysteine methyltransferase: metE (FCN45_00930), FCN45_20325.

[Reaction sequence 2]
Step 1: L-Serine <=> O-Acetyl-L-serine. L-Serine + Acetyl-CoA <=> O-Acetyl-L-serine + CoA (R00586, EC 2.3.1.30). Catalysed by serine O-acetyltransferase: cysE (FCN45_18970).
Step 2: O-Acetyl-L-serine + Hydrogen sulfide => L-Cysteine. O-Acetyl-L-serine + Hydrogen sulfide <=> L-Cysteine + Acetate (R00897, EC 2.5.1.47). Catalysed by cysteine synthase: cysK (FCN45_13760), FCN45_20075.

[Reaction sequence 3 (genes listed for only part of it)]
Step 1: L-Methionine => S-Adenosyl-L-methionine. Orthophosphate + Diphosphate + S-Adenosyl-L-methionine <=> ATP + L-Methionine + H2O (R00177, EC 2.5.1.6). Catalysed by S-adenosylmethionine synthetase: metK (FCN45_15635).
Step 2: S-Adenosyl-L-methionine => S-Adenosylmethioninamine. Reaction R00178. No gene is listed for this step.
Step 3: S-Adenosylmethioninamine => 5'-Methylthioadenosine. Reaction R01920. No gene is listed for this step.
Step 4: 5'-Methylthioadenosine => 5-Methylthio-D-ribose. 5'-Methylthioadenosine + H2O <=> Adenine + 5-Methylthio-D-ribose (R01401, EC 3.2.2.9). Catalysed by adenosylhomocysteine nucleosidase: mtnN (FCN45_03760).
Step 5: 5-Methylthio-D-ribose => S-Methyl-5-thio-D-ribose 1-phosphate. ATP + 5-Methylthio-D-ribose <=> ADP + S-Methyl-5-thio-D-ribose 1-phosphate (R04143, EC 2.7.1.100). Catalysed by 5-methylthioribose kinase: FCN45_04170.
Alternative to steps 4-5: 5'-Methylthioadenosine => S-Methyl-5-thio-D-ribose 1-phosphate. 5'-Methylthioadenosine + Orthophosphate <=> Adenine + S-Methyl-5-thio-D-ribose 1-phosphate (R01402, EC 2.4.2.28). Catalysed by purine-nucleoside/S-methyl-5'-thioadenosine phosphorylase / adenosine deaminase: pgeF (FCN45_14705), FCN45_16780.
Step 6: S-Methyl-5-thio-D-ribose 1-phosphate <=> S-Methyl-5-thio-D-ribulose 1-phosphate (R04420, EC 5.3.1.23). Catalysed by methylthioribose-1-phosphate isomerase: mtnA (FCN45_04165).
Step 7: S-Methyl-5-thio-D-ribulose 1-phosphate => 2,3-Diketo-5-methylthiopentyl-1-phosphate. S-Methyl-5-thio-D-ribulose 1-phosphate <=> 2,3-Diketo-5-methylthiopentyl-1-phosphate + H2O (R07392, EC 4.2.1.109). Catalysed by methylthioribulose-1-phosphate dehydratase: FCN45_04150.
Step 8: 2,3-Diketo-5-methylthiopentyl-1-phosphate => 2-Hydroxy-3-keto-5-methylthiopentenyl-1-phosphate. Reaction R07393. No gene is listed for this step.
Step 9: 2-Hydroxy-3-keto-5-methylthiopentenyl-1-phosphate => 1,2-Dihydroxy-5-(methylthio)pent-1-en-3-one. Reaction R07394. No gene is listed for this step.
Alternative to steps 8-9: 2,3-Diketo-5-methylthiopentyl-1-phosphate => 1,2-Dihydroxy-5-(methylthio)pent-1-en-3-one. 2,3-Diketo-5-methylthiopentyl-1-phosphate + H2O <=> 1,2-Dihydroxy-5-(methylthio)pent-1-en-3-one + Orthophosphate (R07395, EC 3.1.3.77). Catalysed by enolase-phosphatase E1: mtnC (FCN45_04155).
Step 10: 1,2-Dihydroxy-5-(methylthio)pent-1-en-3-one => 4-Methylthio-2-oxobutanoic acid. 1,2-Dihydroxy-5-(methylthio)pent-1-en-3-one + Oxygen <=> 4-Methylthio-2-oxobutanoic acid + Formate (R07364, EC 1.13.11.54). Catalysed by 1,2-dihydroxy-3-keto-5-methylthiopentene dioxygenase: FCN45_04160.
Step 11: 4-Methylthio-2-oxobutanoic acid => L-Methionine. 4-Methylthio-2-oxobutanoic acid + L-Glutamate <=> L-Methionine + 2-Oxoglutarate (R07396, EC 2.6.1.57). Catalysed by aromatic-amino-acid transaminase: FCN45_01610.

[Reaction sequence 4 (genes listed for only part of it)]
Step 1: L-Methionine => S-Adenosyl-L-methionine. Reaction R00177 (metK), as in step 1 of reaction sequence 3.
Step 2: S-Adenosyl-L-methionine => S-Adenosyl-L-homocysteine. Reaction R10404. No gene is listed for this step.
Step 3: S-Adenosyl-L-homocysteine => S-Ribosyl-L-homocysteine. S-Adenosyl-L-homocysteine + H2O <=> S-Ribosyl-L-homocysteine + Adenine (R00194, EC 3.2.2.9). Catalysed by adenosylhomocysteine nucleosidase: mtnN.
Step 4: S-Ribosyl-L-homocysteine => L-Homocysteine. S-Ribosyl-L-homocysteine <=> (S)-4,5-Dihydroxypentane-2,3-dione + L-Homocysteine (R01291, EC 4.4.1.21). Catalysed by S-ribosylhomocysteine lyase: luxS (FCN45_14780).
Step 5: L-Homocysteine => L-Cystathionine. Reaction R10305. No gene is listed for this step.
Step 6: L-Cystathionine <=> L-Cysteine. Reaction R01001. No gene is listed for this step.

[Further reactions]
S-Adenosyl-L-methionine => S-Adenosyl-L-homocysteine. S-Adenosyl-L-methionine + DNA cytosine <=> S-Adenosyl-L-homocysteine + 5-Methylcytosine in DNA (R04858, EC 2.1.1.37). Catalysed by DNA (cytosine-5)-methyltransferase 1: dcm (FCN45_11925), FCN45_17045.
L-Methionine => Methanethiol. L-Methionine + H2O <=> Methanethiol + Ammonia + 2-Oxobutanoate (R00654, EC 4.4.1.11). Catalysed by methionine-gamma-lyase: FCN45_03615.
5'-Methylthioadenosine => 5'-S-Methyl-5'-thioinosine. 5'-Methylthioadenosine + H2O <=> 5'-S-Methyl-5'-thioinosine + Ammonia (R09660, EC 3.5.4.31). Catalysed by 5-methylthioadenosine/S-adenosylhomocysteine deaminase: FCN45_22860.
S-Adenosyl-L-methionine => N-Acyl-L-homoserine lactone + 5'-Methylthioadenosine. Acyl-[acyl-carrier protein] + S-Adenosyl-L-methionine <=> Acyl-carrier protein + 5'-Methylthioadenosine + N-Acyl-L-homoserine lactone (R08940, EC 2.3.1.184). Catalysed by acyl homoserine lactone synthase: FCN45_07230.
1,2-Dihydroxy-5-(methylthio)pent-1-en-3-one => 3-(Methylthio)propanoate. 1,2-Dihydroxy-5-(methylthio)pent-1-en-3-one + Oxygen <=> 3-(Methylthio)propanoate + Formate + CO (R07363, EC 1.13.11.53). Catalysed by 1,2-dihydroxy-3-keto-5-methylthiopentene dioxygenase: FCN45_04160.
L-Homocysteine => L-Methionine. S-Methyl-L-methionine + L-Homocysteine <=> 2 L-Methionine (R11063, EC 2.1.1.10). Catalysed by homocysteine S-methyltransferase: mmuM (FCN45_14565).
S-Inosyl-L-homocysteine => S-Adenosyl-L-homocysteine. S-Adenosyl-L-homocysteine + H2O <=> S-Inosyl-L-homocysteine + Ammonia (R00193, EC 3.5.4.28). Catalysed by 5-methylthioadenosine/S-adenosylhomocysteine deaminase: FCN45_22860.
L-Homoserine => O-Acetyl-L-homoserine. Acetyl-CoA + L-Homoserine <=> CoA + O-Acetyl-L-homoserine (R01776, EC 2.3.1.31). Catalysed by homoserine O-succinyltransferase/O-acetyltransferase: metA.
O-Acetyl-L-homoserine => L-Homocysteine. O-Acetyl-L-homoserine + Thiosulfate + Thioredoxin + H+ <=> L-Homocysteine + Sulfite + Thioredoxin disulfide + Acetate (R02026). Catalysed by cystathionine gamma-synthase: metB.
O-Acetyl-L-homoserine => L-Cystathionine. O-Acetyl-L-homoserine + L-Cysteine <=> L-Cystathionine + Acetate (R03217, EC 2.5.1.48). Catalysed by cystathionine gamma-synthase: metB.
O-Succinyl-L-homoserine => 2-Oxobutanoate. O-Succinyl-L-homoserine + H2O <=> 2-Oxobutanoate + Succinate + Ammonia (R00999, EC 2.5.1.48). Catalysed by cystathionine gamma-synthase: metB.
2-Oxobutanoate <=> (S)-2-Aminobutanoate. (S)-2-Aminobutanoate + 2-Oxoglutarate <=> 2-Oxobutanoate + L-Glutamate (R10991, EC 2.6.1.42). Catalysed by branched-chain amino acid aminotransferase: FCN45_18640.
(S)-2-Aminobutanoate => gamma-L-Glutamyl-L-2-aminobutyrate. ATP + L-Glutamate + (S)-2-Aminobutanoate <=> ADP + Orthophosphate + gamma-L-Glutamyl-L-2-aminobutyrate (R10993, EC 6.3.2.2). Catalysed by glutamate---cysteine ligase: FCN45_14785.
O-Succinyl-L-homoserine => L-Homocysteine. O-Succinyl-L-homoserine + Hydrogen sulfide <=> L-Homocysteine + Succinate (R01288, EC 2.5.1.48). Catalysed by cystathionine gamma-synthase: metB.
L-Cysteine <=> Pyruvate. L-Cysteine + H2O <=> Hydrogen sulfide + Pyruvate + Ammonia (R00782, EC 4.4.1.13, 4.4.1.28). Catalysed by cysteine-S-conjugate beta-lyase: metC; cysteine-S-conjugate beta-lyase: FCN45_08995, FCN45_11100; L-cysteine desulfidase: FCN45_04855.
3-Sulfino-L-alanine => 3-Sulfinylpyruvate. 3-Sulfino-L-alanine + 2-Oxoglutarate <=> 3-Sulfinylpyruvate + L-Glutamate (R02619, EC 2.6.1.1). Catalysed by aspartate aminotransferase: FCN45_02095, FCN45_20105; aspartate aminotransferase: FCN45_06930.
Mercaptopyruvate => Pyruvate. Mercaptopyruvate + Thioredoxin <=> Hydrogen sulfide + Pyruvate + Thioredoxin disulfide (R03105, EC 2.8.1.2). Catalysed by thiosulfate/3-mercaptopyruvate sulfurtransferase: FCN45_09525, sseA (FCN45_14265).
L-Cysteine <=> Mercaptopyruvate. L-Cysteine + 2-Oxoglutarate <=> Mercaptopyruvate + Glutamate (R00896, EC 2.6.1.1). Catalysed by aspartate aminotransferase: FCN45_02095, FCN45_20105; aspartate aminotransferase: FCN45_06930.
L-Cysteate <=> 3-Sulfopyruvate. L-Cysteate + 2-Oxoglutarate <=> 3-Sulfopyruvate + L-Glutamate (R02433, EC 2.6.1.1). Catalysed by aspartate aminotransferase: FCN45_02095, FCN45_20105; aspartate aminotransferase: FCN45_06930.
L-Cysteate => HSO3- + Pyruvate. L-Cysteate + H2O <=> Pyruvate + HSO3- + Ammonia (R07634, EC 4.4.1.25). Catalysed by L-cysteate sulfo-lyase: FCN45_09535.
L-Cysteine <=> D-Cysteine (R00903, EC 5.1.1.10). Catalysed by amino-acid racemase: FCN45_21055.
D-Cysteine => Pyruvate. D-Cysteine + H2O <=> Hydrogen sulfide + Ammonia + Pyruvate (R01874, EC 4.4.1.15). Catalysed by D-cysteine desulfhydrase: FCN45_11665.
L-Cystine => Thiocysteine. L-Cystine + H2O <=> Pyruvate + Ammonia + Thiocysteine (R02408, EC 4.4.1.13). Catalysed by cysteine-S-conjugate beta-lyase: metC; cysteine-S-conjugate beta-lyase: FCN45_08995, FCN45_11100.
L-Serine => Dehydroalanine. L-Serine <=> Dehydroalanine + H2O (R00590, EC 4.3.1.17). Catalysed by L-serine dehydratase: FCN45_10815.
O-Phospho-L-serine <=> 3-Phosphonooxypyruvate. O-Phospho-L-serine + 2-Oxoglutarate <=> 3-Phosphonooxypyruvate + L-Glutamate (R04173, EC 2.6.1.52). Catalysed by phosphoserine aminotransferase: serC (FCN45_06830).
3-Phosphonooxypyruvate <=> 3-Phospho-D-glycerate. 3-Phospho-D-glycerate + NAD+ <=> 3-Phosphonooxypyruvate + NADH + H+ (R01513, EC 1.1.1.95). Catalysed by D-3-phosphoglycerate dehydrogenase / 2-oxoglutarate reductase: FCN45_02770, FCN45_03575, serA (FCN45_15470), FCN45_23490.
O-Phospho-L-serine => L-Cysteine. O-Phospho-L-serine + Hydrogen sulfide <=> L-Cysteine + Orthophosphate (R07274, EC 2.5.1.47). Catalysed by cysteine synthase: cysK, FCN45_20075.
O-Acetyl-L-serine => S-Sulfo-L-cysteine. O-Acetyl-L-serine + Thiosulfate <=> S-Sulfo-L-cysteine + Acetate (R03132, EC 2.5.1.144). Catalysed by S-sulfo-L-cysteine synthase (O-acetyl-L-serine-dependent): cysM (FCN45_13795).
L-Methionine S-oxide => L-Methionine. L-Methionine + Thioredoxin disulfide + H2O <=> L-Methionine S-oxide + Thioredoxin (R02025, EC 1.8.4.14). Catalysed by L-methionine (R)-S-oxide reductase: FCN45_10900.
(2R)-3-Sulfolactate <=> 3-Sulfopyruvate. (2R)-3-Sulfolactate + NAD+ <=> 3-Sulfopyruvate + NADH + H+ (R07136, EC 1.1.1.37). Catalysed by malate dehydrogenase: mdh (FCN45_17285).
D-Cysteate + H2O <=> Pyruvate + HSO3- + Ammonia (R13759). Catalysed by L-cysteate sulfo-lyase: FCN45_09535.

Name of this pathway: Cysteine and methionine metabolism - Pantoea sp. SO10
KEGG pathway pans00270
Class: Metabolism > Amino acid metabolism

[Modules complete in this genome]
Cysteine biosynthesis, serine => cysteine (M00021)
Methionine biosynthesis, aspartate => homoserine => methionine (M00017)
